# Metabolic pathways - Pseudomonas juntendi (part 3 of 9)
KEGG pathway pju01100
Organism: Pseudomonas juntendi (Prokaryotes > Bacteria > other Gammaproteobacteria > Pseudomonas)
Projected from a reference pathway through KEGG orthologs, so not all of it need apply to this organism.

[Shikimate pathway, phosphoenolpyruvate + erythrose-4P => chorismate (module M00022, complete in this genome)]
2. 2-Dehydro-3-deoxy-D-arabino-heptonate 7-phosphate <=> 3-Dehydroquinate. 2-Dehydro-3-deoxy-D-arabino-heptonate 7-phosphate <=> 3-Dehydroquinate + Orthophosphate (R03083, EC 4.2.3.4). Catalysed by 3-dehydroquinate synthase: aroB (L1P09_23615).
3. 3-Dehydroquinate <=> 3-Dehydroshikimate. 3-Dehydroquinate <=> 3-Dehydroshikimate + H2O (R03084, EC 4.2.1.10). Catalysed by 3-dehydroquinate dehydratase II: aroQ (L1P09_02700), aroQ (L1P09_15000).
4. 3-Dehydroshikimate <=> Shikimate. Shikimate + NADP+ <=> 3-Dehydroshikimate + NADPH + H+ (R02413, EC 1.1.1.25). Catalysed by shikimate dehydrogenase: aroE (L1P09_00155), aroE (L1P09_10325), L1P09_14700.
5. Shikimate <=> Shikimate 3-phosphate. ATP + Shikimate <=> ADP + Shikimate 3-phosphate (R02412, EC 2.7.1.71). Catalysed by shikimate kinase: aroK (L1P09_23620).
6. Shikimate 3-phosphate <=> 5-O-(1-Carboxyvinyl)-3-phosphoshikimate. Phosphoenolpyruvate + Shikimate 3-phosphate <=> Orthophosphate + 5-O-(1-Carboxyvinyl)-3-phosphoshikimate (R03460, EC 2.5.1.19). Catalysed by cyclohexadieny/prephenate dehydrogenase / 3-phosphoshikimate 1-carboxyvinyltransferase: L1P09_06120.
7. 5-O-(1-Carboxyvinyl)-3-phosphoshikimate <=> Chorismate. 5-O-(1-Carboxyvinyl)-3-phosphoshikimate <=> Chorismate + Orthophosphate (R01714, EC 4.2.3.5). Catalysed by chorismate synthase: aroC (L1P09_06425).

[Pyridoxal phosphate biosynthesis, erythrose-4P => pyridoxal-P (module M00124, complete in this genome)]
1. D-Erythrose 4-phosphate <=> 4-Phospho-D-erythronate. D-Erythrose 4-phosphate + NAD+ + H2O <=> 4-Phospho-D-erythronate + NADH + H+ (R01825, EC 1.2.1.72). Catalysed by D-erythrose 4-phosphate dehydrogenase: epd (L1P09_22985).
2. 4-Phospho-D-erythronate <=> 2-Oxo-3-hydroxy-4-phosphobutanoate. 4-Phospho-D-erythronate + NAD+ <=> 2-Oxo-3-hydroxy-4-phosphobutanoate + NADH + H+ (R04210, EC 1.1.1.290). Catalysed by erythronate-4-phosphate dehydrogenase: pdxB (L1P09_07790).
3. 2-Oxo-3-hydroxy-4-phosphobutanoate <=> O-Phospho-4-hydroxy-L-threonine. O-Phospho-4-hydroxy-L-threonine + 2-Oxoglutarate <=> 2-Oxo-3-hydroxy-4-phosphobutanoate + L-Glutamate (R05085, EC 2.6.1.52). Catalysed by phosphoserine aminotransferase: serC (L1P09_06110).
4. O-Phospho-4-hydroxy-L-threonine <=> 2-Amino-3-oxo-4-phosphonooxybutyrate. O-Phospho-4-hydroxy-L-threonine + NAD+ <=> 2-Amino-3-oxo-4-phosphonooxybutyrate + NADH + H+ (R05681, EC 1.1.1.262). Catalysed by 4-hydroxythreonine-4-phosphate dehydrogenase: pdxA (L1P09_01890).
5. 2-Amino-3-oxo-4-phosphonooxybutyrate <=> 3-Amino-2-oxopropyl phosphate. 2-Amino-3-oxo-4-phosphonooxybutyrate <=> 3-Amino-2-oxopropyl phosphate + CO2 (R07406, EC 1.1.1.262). Catalysed by 4-hydroxythreonine-4-phosphate dehydrogenase: pdxA.
6. 3-Amino-2-oxopropyl phosphate <=> Pyridoxine phosphate. 3-Amino-2-oxopropyl phosphate + 1-Deoxy-D-xylulose 5-phosphate <=> Pyridoxine phosphate + Orthophosphate + 2 H2O (R05838, EC 2.6.99.2). Catalysed by pyridoxine 5-phosphate synthase: pdxJ (L1P09_19915).
7. Pyridoxine phosphate <=> Pyridoxal phosphate. Pyridoxine phosphate + Oxygen <=> Hydrogen peroxide + Pyridoxal phosphate (R00278, EC 1.4.3.5). Catalysed by pyridoxamine 5'-phosphate oxidase: pdxH (L1P09_19485).

[Betaine degradation, bacteria, betaine => pyruvate (module M00975, complete in this genome)]
1. Betaine <=> N,N-Dimethylglycine. Betaine + NADH + H+ + Oxygen <=> N,N-Dimethylglycine + NAD+ + Formaldehyde + H2O (R13016, EC 1.14.13.251). Catalysed by glycine betaine monooxygenase A: gbcA (L1P09_01435); glycine betaine monooxygenase B: gbcB (L1P09_01440).
2. N,N-Dimethylglycine <=> Sarcosine. N,N-Dimethylglycine + 2 Oxidized ferredoxin + H2O <=> Sarcosine + Formaldehyde + 2 Reduced ferredoxin + 2 H+ (R13028, EC 1.5.7.3). Catalysed by N,N-dimethylglycine/sarcosine dehydrogenase: dgcA (L1P09_01410); N,N-dimethylglycine/sarcosine dehydrogenase ferredoxin subunit: dgcB (L1P09_01415); N,N-dimethylglycine/sarcosine catabolism electron transfer flavoprotein subunit alpha: L1P09_01420; N,N-dimethylglycine/sarcosine catabolism electron transfer flavoprotein subunit beta: L1P09_01425.
3. Sarcosine <=> Glycine. Sarcosine + H2O + Oxygen <=> Glycine + Formaldehyde + Hydrogen peroxide (R00610, EC 1.5.3.1). Catalysed by sarcosine oxidase, subunit alpha: L1P09_01485; sarcosine oxidase, subunit beta: L1P09_01475; sarcosine oxidase, subunit delta: L1P09_01480; sarcosine oxidase, subunit gamma: L1P09_01490. Alternatively: Sarcosine + Tetrahydrofolate + Oxygen <=> Glycine + 5,10-Methylenetetrahydrofolate + Hydrogen peroxide (R12967, EC 1.5.3.24). Catalysed by sarcosine oxidase, subunit alpha: L1P09_01485; sarcosine oxidase, subunit beta: L1P09_01475; sarcosine oxidase, subunit delta: L1P09_01480; sarcosine oxidase, subunit gamma: L1P09_01490. Alternatively: Sarcosine + 2 Oxidized ferredoxin + H2O <=> Glycine + Formaldehyde + 2 Reduced ferredoxin + 2 H+ (R13029, EC 1.5.7.3). Catalysed by N,N-dimethylglycine/sarcosine dehydrogenase: dgcA; N,N-dimethylglycine/sarcosine dehydrogenase ferredoxin subunit: dgcB; N,N-dimethylglycine/sarcosine catabolism electron transfer flavoprotein subunit alpha: L1P09_01420; N,N-dimethylglycine/sarcosine catabolism electron transfer flavoprotein subunit beta: L1P09_01425.
4. Glycine <=> L-Serine. 5,10-Methylenetetrahydrofolate + Glycine + H2O <=> Tetrahydrofolate + L-Serine (R00945, EC 2.1.2.1). Catalysed by glycine hydroxymethyltransferase: L1P09_01470, L1P09_03225.
5. L-Serine <=> Pyruvate. L-Serine <=> Pyruvate + Ammonia (R00220, EC 4.3.1.17, 4.3.1.19). Catalysed by L-serine dehydratase: L1P09_01300, L1P09_04565, L1P09_13335; threonine dehydratase: L1P09_13200, ilvA (L1P09_13925), ilvA (L1P09_23935); L-serine/L-threonine ammonia-lyase: L1P09_14150.

[UDP-MurNAc biosynthesis, Fru-6P => UDP-MurNAc (module M00995, complete in this genome)]
1. D-Fructose 6-phosphate <=> D-Glucosamine 6-phosphate. L-Glutamine + D-Fructose 6-phosphate <=> L-Glutamate + D-Glucosamine 6-phosphate (R00768, EC 2.6.1.16). Catalysed by glutamine---fructose-6-phosphate transaminase (isomerizing): glmS (L1P09_25620).
2. D-Glucosamine 6-phosphate <=> alpha-D-Glucosamine 1-phosphate. alpha-D-Glucosamine 1-phosphate <=> D-Glucosamine 6-phosphate (R02060, EC 5.4.2.10). Catalysed by phosphoglucosamine mutase: glmM (L1P09_21700).
3. alpha-D-Glucosamine 1-phosphate <=> N-Acetyl-alpha-D-glucosamine 1-phosphate. Acetyl-CoA + alpha-D-Glucosamine 1-phosphate <=> CoA + N-Acetyl-alpha-D-glucosamine 1-phosphate (R05332, EC 2.3.1.157). Catalysed by bifunctional UDP-N-acetylglucosamine pyrophosphorylase / glucosamine-1-phosphate N-acetyltransferase: glmU (L1P09_25630).
4. N-Acetyl-alpha-D-glucosamine 1-phosphate <=> UDP-N-acetyl-alpha-D-glucosamine. UTP + N-Acetyl-alpha-D-glucosamine 1-phosphate <=> Diphosphate + UDP-N-acetyl-alpha-D-glucosamine (R00416, EC 2.7.7.23). Catalysed by bifunctional UDP-N-acetylglucosamine pyrophosphorylase / glucosamine-1-phosphate N-acetyltransferase: glmU.
5. UDP-N-acetyl-alpha-D-glucosamine <=> UDP-N-acetyl-3-(1-carboxyvinyl)-D-glucosamine. Phosphoenolpyruvate + UDP-N-acetyl-alpha-D-glucosamine <=> UDP-N-acetyl-3-(1-carboxyvinyl)-D-glucosamine + Orthophosphate (R00660, EC 2.5.1.7). Catalysed by UDP-N-acetylglucosamine 1-carboxyvinyltransferase: murA (L1P09_04465).
6. UDP-N-acetyl-3-(1-carboxyvinyl)-D-glucosamine <=> UDP-N-acetylmuramate. UDP-N-acetylmuramate + NAD+ <=> UDP-N-acetyl-3-(1-carboxyvinyl)-D-glucosamine + NADH + H+ (R03191, EC 1.3.1.98). Catalysed by UDP-N-acetylmuramate dehydrogenase: murB (L1P09_18500). Alternatively: UDP-N-acetylmuramate + NADP+ <=> UDP-N-acetyl-3-(1-carboxyvinyl)-D-glucosamine + NADPH + H+ (R03192, EC 1.3.1.98). Catalysed by UDP-N-acetylmuramate dehydrogenase: murB.

[Tryptophan biosynthesis, chorismate => tryptophan (module M00023, complete in this genome)]
1. Chorismate <=> Anthranilate. Chorismate + Ammonia <=> Anthranilate + Pyruvate + H2O (R00985, EC 4.1.3.27). Catalysed by anthranilate synthase component I: trpE (L1P09_01965); anthranilate synthase component II: L1P09_01975. Alternatively: Chorismate + L-Glutamine <=> Anthranilate + Pyruvate + L-Glutamate (R00986, EC 4.1.3.27). Catalysed by anthranilate synthase component I: trpE; anthranilate synthase component II: L1P09_01975.
2. Anthranilate <=> N-(5-Phospho-D-ribosyl)anthranilate. N-(5-Phospho-D-ribosyl)anthranilate + Diphosphate <=> Anthranilate + 5-Phospho-alpha-D-ribose 1-diphosphate (R01073, EC 2.4.2.18). Catalysed by anthranilate phosphoribosyltransferase: trpD (L1P09_01980).
3. N-(5-Phospho-D-ribosyl)anthranilate <=> 1-(2-Carboxyphenylamino)-1-deoxy-D-ribulose 5-phosphate (R03509, EC 5.3.1.24). Catalysed by phosphoribosylanthranilate isomerase: L1P09_07000.
4. 1-(2-Carboxyphenylamino)-1-deoxy-D-ribulose 5-phosphate <=> Indoleglycerol phosphate. 1-(2-Carboxyphenylamino)-1-deoxy-D-ribulose 5-phosphate <=> Indoleglycerol phosphate + CO2 + H2O (R03508, EC 4.1.1.48). Catalysed by indole-3-glycerol phosphate synthase: trpC (L1P09_01985).
5. Indoleglycerol phosphate <=> L-Tryptophan. L-Serine + Indoleglycerol phosphate <=> L-Tryptophan + D-Glyceraldehyde 3-phosphate + H2O (R02722, EC 4.2.1.20). Catalysed by tryptophan synthase alpha chain: trpA (L1P09_00185); tryptophan synthase beta chain: trpB (L1P09_00190).

[Ornithine biosynthesis, glutamate => ornithine (module M00028, complete in this genome)]
1. L-Glutamate <=> N-Acetyl-L-glutamate. Acetyl-CoA + L-Glutamate <=> CoA + N-Acetyl-L-glutamate (R00259, EC 2.3.1.1). Catalysed by glutamate N-acetyltransferase / amino-acid N-acetyltransferase: argJ (L1P09_20565); amino-acid N-acetyltransferase: argA (L1P09_24110).
2. N-Acetyl-L-glutamate <=> N-Acetyl-L-glutamate 5-phosphate. ATP + N-Acetyl-L-glutamate <=> ADP + N-Acetyl-L-glutamate 5-phosphate (R02649, EC 2.7.2.8). Catalysed by acetylglutamate kinase: argB (L1P09_24685).
3. N-Acetyl-L-glutamate 5-phosphate <=> N-Acetyl-L-glutamate 5-semialdehyde. N-Acetyl-L-glutamate 5-semialdehyde + Orthophosphate + NADP+ <=> N-Acetyl-L-glutamate 5-phosphate + NADPH + H+ (R03443, EC 1.2.1.38). Catalysed by N-acetyl-gamma-glutamyl-phosphate reductase: argC (L1P09_02030), argC (L1P09_10715).
4. N-Acetyl-L-glutamate 5-semialdehyde <=> N-Acetylornithine. N-Acetylornithine + 2-Oxoglutarate <=> N-Acetyl-L-glutamate 5-semialdehyde + L-Glutamate (R02283, EC 2.6.1.11). Catalysed by acetylornithine/N-succinyldiaminopimelate aminotransferase: L1P09_01740.
5. N-Acetylornithine <=> L-Ornithine. N-Acetylornithine + H2O <=> Acetate + L-Ornithine (R00669, EC 3.5.1.16). Catalysed by acetylornithine deacetylase: argE (L1P09_14455), argE (L1P09_24115). Alternatively: N-Acetylornithine + L-Glutamate <=> L-Ornithine + N-Acetyl-L-glutamate (R02282, EC 2.3.1.35). Catalysed by glutamate N-acetyltransferase / amino-acid N-acetyltransferase: argJ.

[Pyrimidine degradation, uracil => beta-alanine, thymine => 3-aminoisobutanoate (module M00046, complete in this genome)]
1. Uracil <=> 5,6-Dihydrouracil. 5,6-Dihydrouracil + NAD+ <=> Uracil + NADH + H+ (R00977, EC 1.3.1.1). Catalysed by dihydropyrimidine dehydrogenase (NAD+) subunit PreT: L1P09_16315; dihydropyrimidine dehydrogenase (NAD+) subunit PreA: preA (L1P09_16320).
2. 5,6-Dihydrouracil <=> 3-Ureidopropionate. 5,6-Dihydrouracil + H2O <=> 3-Ureidopropionate (R02269, EC 3.5.2.2). Catalysed by dihydropyrimidinase: hydA (L1P09_16310).
3. 3-Ureidopropionate <=> beta-Alanine. 3-Ureidopropionate + H2O <=> beta-Alanine + CO2 + Ammonia (R00905, EC 3.5.1.6). Catalysed by beta-ureidopropionase / N-carbamoyl-L-amino-acid hydrolase: L1P09_02990, L1P09_10740, L1P09_16300.
4. New starting compound: Thymine <=> (R)-5,6-Dihydrothymine. (R)-5,6-Dihydrothymine + NAD+ <=> Thymine + NADH + H+ (R11026, EC 1.3.1.1). Catalysed by dihydropyrimidine dehydrogenase (NAD+) subunit PreT: L1P09_16315; dihydropyrimidine dehydrogenase (NAD+) subunit PreA: preA.
5. (R)-5,6-Dihydrothymine <=> (R)-3-Ureidoisobutyrate. (R)-5,6-Dihydrothymine + H2O <=> (R)-3-Ureidoisobutyrate (R03055, EC 3.5.2.2). Catalysed by dihydropyrimidinase: hydA.
6. (R)-3-Ureidoisobutyrate <=> (R)-3-Amino-2-methylpropanoate. (R)-3-Ureidoisobutyrate + H2O <=> (R)-3-Amino-2-methylpropanoate + CO2 + Ammonia (R04666, EC 3.5.1.6). Catalysed by beta-ureidopropionase / N-carbamoyl-L-amino-acid hydrolase: L1P09_02990, L1P09_10740, L1P09_16300.

[Threonine biosynthesis, aspartate => homoserine => threonine (module M00018, complete in this genome)]
1. L-Aspartate <=> 4-Phospho-L-aspartate. Reaction R00480 (L1P09_17630), as in step 1 of module M00016.
2. 4-Phospho-L-aspartate <=> L-Aspartate 4-semialdehyde. Reaction R02291 (asd), as in step 2 of module M00016.
3. L-Aspartate 4-semialdehyde <=> L-Homoserine. L-Homoserine + NAD+ <=> L-Aspartate 4-semialdehyde + NADH + H+ (R01773, EC 1.1.1.3). Catalysed by homoserine dehydrogenase: L1P09_04910. Alternatively: L-Homoserine + NADP+ <=> L-Aspartate 4-semialdehyde + NADPH + H+ (R01775, EC 1.1.1.3). Catalysed by homoserine dehydrogenase: L1P09_04910.
4. L-Homoserine <=> O-Phospho-L-homoserine. ATP + L-Homoserine <=> ADP + O-Phospho-L-homoserine (R01771, EC 2.7.1.39). Catalysed by homoserine kinase type II: L1P09_00390.
5. O-Phospho-L-homoserine <=> L-Threonine. O-Phospho-L-homoserine + H2O <=> L-Threonine + Orthophosphate (R01466, EC 4.2.3.1). Catalysed by threonine synthase: thrC (L1P09_04915).

[Pyrimidine deoxyribonucleotide biosynthesis, UDP => dTTP (module M00938, complete in this genome)]
1. UDP <=> dUDP. Reaction R02018 (L1P09_19190, L1P09_19195), as in step 7 of module M00053.
2. dUDP <=> dUTP. Reaction R02331 (ndk), as in step 8 of module M00053.
3. dUTP <=> dUMP. dUTP + H2O <=> dUMP + Diphosphate (R02100, EC 3.6.1.23). Catalysed by dUTP diphosphatase: dut (L1P09_24670).
4. dUMP <=> dTMP. dUMP + 5,10-Methylenetetrahydrofolate <=> Dihydrofolate + dTMP (R02101, EC 2.1.1.45). Catalysed by thymidylate synthase: L1P09_23900.
5. dTMP <=> dTDP. ATP + dTMP <=> ADP + dTDP (R02094, EC 2.7.4.9). Catalysed by dTMP kinase: tmk (L1P09_18425).
6. dTDP <=> dTTP. ATP + dTDP <=> ADP + dTTP (R02093, EC 2.7.4.6). Catalysed by nucleoside-diphosphate kinase: ndk.

[Adenine ribonucleotide degradation, AMP => Urate (module M00958, complete in this genome)]
1. AMP <=> IMP. Reaction R00181. No gene is listed for this step.
2. IMP <=> Inosine. IMP + H2O <=> Inosine + Orthophosphate (R01126, EC 3.1.3.5, 3.1.3.-). Catalysed by 5'/3'-nucleotidase: surE (L1P09_05380); GMP/IMP 5'-nucleotidase: yrfG (L1P09_01090).
3. From the substrate of step 1: AMP <=> Adenosine. AMP + H2O <=> Adenosine + Orthophosphate (R00183, EC 3.1.3.5). Catalysed by 5'/3'-nucleotidase: surE.
4. Adenosine <=> Inosine. Adenosine + H2O <=> Inosine + Ammonia (R01560, EC 3.5.4.4). Catalysed by purine-nucleoside/S-methyl-5'-thioadenosine phosphorylase / adenosine deaminase: pgeF (L1P09_03040).
5. Inosine <=> Hypoxanthine. Inosine + Orthophosphate <=> Hypoxanthine + alpha-D-Ribose 1-phosphate (R01863, EC 2.4.2.1). Catalysed by purine-nucleoside/S-methyl-5'-thioadenosine phosphorylase / adenosine deaminase: pgeF; purine/pyrimidine-nucleoside phosphorylase: L1P09_16825.
6. Hypoxanthine <=> Xanthine. Hypoxanthine + NAD+ + H2O <=> Xanthine + NADH + H+ (R01768, EC 1.17.1.4). Catalysed by xanthine dehydrogenase YagR molybdenum-binding subunit: L1P09_13035; xanthine dehydrogenase YagS FAD-binding subunit: L1P09_13030; xanthine dehydrogenase small subunit: xdhA (L1P09_16980); xanthine dehydrogenase large subunit: xdhB (L1P09_16985); xanthine dehydrogenase YagT iron-sulfur-binding subunit: L1P09_13025.
7. Xanthine <=> Urate. Xanthine + NAD+ + H2O <=> Urate + NADH + H+ (R02103, EC 1.17.1.4). Catalysed by xanthine dehydrogenase YagR molybdenum-binding subunit: L1P09_13035; xanthine dehydrogenase YagS FAD-binding subunit: L1P09_13030; xanthine dehydrogenase small subunit: xdhA; xanthine dehydrogenase large subunit: xdhB; xanthine dehydrogenase YagT iron-sulfur-binding subunit: L1P09_13025.

[Guanine ribonucleotide biosynthesis, IMP => GDP,GTP (module M00050, complete in this genome)]
1. IMP <=> Xanthosine 5'-phosphate. IMP + NAD+ + H2O <=> Xanthosine 5'-phosphate + NADH + H+ (R01130, EC 1.1.1.205). Catalysed by IMP dehydrogenase: guaB (L1P09_04760).
2. Xanthosine 5'-phosphate <=> GMP. ATP + Xanthosine 5'-phosphate + Ammonia <=> AMP + Diphosphate + GMP (R01230, EC 6.3.5.2). Catalysed by GMP synthase (glutamine-hydrolysing): guaA (L1P09_04765). Alternatively: ATP + Xanthosine 5'-phosphate + L-Glutamine + H2O <=> AMP + Diphosphate + GMP + L-Glutamate (R01231, EC 6.3.5.2). Catalysed by GMP synthase (glutamine-hydrolysing): guaA.
3. GMP <=> GDP. ATP + GMP <=> ADP + GDP (R00332, EC 2.7.4.8). Catalysed by guanylate kinase: gmk (L1P09_24710).
4. GDP <=> GTP. ATP + GDP <=> ADP + GTP (R00330, EC 2.7.4.6). Catalysed by nucleoside-diphosphate kinase: ndk.

[Pyrimidine ribonucleotide biosynthesis, UMP => UDP/UTP,CDP/CTP (module M00052, complete in this genome)]
1. UMP <=> UDP. ATP + UMP <=> ADP + UDP (R00158, EC 2.7.4.22). Catalysed by uridylate kinase: pyrH (L1P09_05255).
2. UDP <=> UTP. ATP + UDP <=> ADP + UTP (R00156, EC 2.7.4.6). Catalysed by nucleoside-diphosphate kinase: ndk.
3. UTP <=> CTP. ATP + UTP + Ammonia <=> ADP + Orthophosphate + CTP (R00571, EC 6.3.4.2). Catalysed by CTP synthase: L1P09_05335. Alternatively: ATP + UTP + L-Glutamine + H2O <=> ADP + Orthophosphate + CTP + L-Glutamate (R00573, EC 6.3.4.2). Catalysed by CTP synthase: L1P09_05335.
4. CTP <=> CDP. ATP + CDP <=> ADP + CTP (R00570, EC 2.7.4.6). Catalysed by nucleoside-diphosphate kinase: ndk.

[Tyrosine degradation, tyrosine => homogentisate (module M00044, complete in this genome)]
1. L-Tyrosine <=> 3-(4-Hydroxyphenyl)pyruvate. L-Tyrosine + 2-Oxoglutarate <=> 3-(4-Hydroxyphenyl)pyruvate + L-Glutamate (R00734, EC 2.6.1.57, 2.6.1.9). Catalysed by histidinol-phosphate aminotransferase: hisC; aromatic-amino-acid transaminase: L1P09_10490, L1P09_18385.
2. 3-(4-Hydroxyphenyl)pyruvate <=> Homogentisate. 3-(4-Hydroxyphenyl)pyruvate + Oxygen <=> Homogentisate + CO2 (R02521, EC 1.13.11.27). Catalysed by 4-hydroxyphenylpyruvate dioxygenase: hppD (L1P09_10865).
3. Homogentisate <=> 4-Maleylacetoacetate. Homogentisate + Oxygen <=> 4-Maleylacetoacetate (R02519, EC 1.13.11.5). Catalysed by homogentisate 1,2-dioxygenase: hmgA (L1P09_21145).
4. 4-Maleylacetoacetate <=> 4-Fumarylacetoacetate (R03181, EC 5.2.1.2). Catalysed by maleylacetoacetate isomerase: maiA (L1P09_21135).
5. 4-Fumarylacetoacetate <=> Acetoacetate + Fumarate. Acetoacetate + Fumarate <=> 4-Fumarylacetoacetate + H2O (R01364, EC 3.7.1.2). Catalysed by fumarylacetoacetase: fahA (L1P09_21140).

[Histidine degradation, histidine => N-formiminoglutamate => glutamate (module M00045, complete in this genome)]
1. L-Histidine <=> Urocanate. L-Histidine <=> Urocanate + Ammonia (R01168, EC 4.3.1.3). Catalysed by histidine ammonia-lyase: hutH (L1P09_23330).
2. Urocanate <=> 4-Imidazolone-5-propanoate. 4-Imidazolone-5-propanoate <=> Urocanate + H2O (R02914, EC 4.2.1.49). Catalysed by urocanate hydratase: hutU (L1P09_23335).
3. 4-Imidazolone-5-propanoate <=> N-Formimino-L-glutamate. 4-Imidazolone-5-propanoate + H2O <=> N-Formimino-L-glutamate (R02288, EC 3.5.2.7). Catalysed by imidazolonepropionase: hutI (L1P09_23320).
4. N-Formimino-L-glutamate <=> N-Formyl-L-glutamate. N-Formimino-L-glutamate + H2O <=> N-Formyl-L-glutamate + Ammonia (R02286, EC 3.5.3.13). Catalysed by formimidoylglutamate deiminase: L1P09_23350.
5. N-Formyl-L-glutamate <=> L-Glutamate. N-Formyl-L-glutamate + H2O <=> Formate + L-Glutamate (R00525, EC 3.5.1.68). Catalysed by N-formylglutamate deformylase: hutG (L1P09_23315).

[NAD biosynthesis, aspartate => quinolinate => NAD (module M00115, complete in this genome)]
1. L-Aspartate <=> Iminoaspartate. L-Aspartate + Oxygen <=> Iminoaspartate + Hydrogen peroxide (R00481, EC 1.4.3.16). Catalysed by L-aspartate oxidase: nadB (L1P09_19965).
2. Iminoaspartate <=> Quinolinate. Quinolinate + 2 H2O + Orthophosphate <=> Iminoaspartate + Glycerone phosphate (R04292, EC 2.5.1.72). Catalysed by quinolinate synthase: nadA (L1P09_18845).
3. Quinolinate <=> Nicotinate D-ribonucleotide. Nicotinate D-ribonucleotide + Diphosphate + CO2 <=> Quinolinate + 5-Phospho-alpha-D-ribose 1-diphosphate (R03348, EC 2.4.2.19). Catalysed by nicotinate-nucleotide pyrophosphorylase (carboxylating): nadC (L1P09_03750).
4. Nicotinate D-ribonucleotide <=> Deamino-NAD+. ATP + Nicotinate D-ribonucleotide <=> Diphosphate + Deamino-NAD+ (R03005, EC 2.7.7.18). Catalysed by nicotinate-nucleotide adenylyltransferase: nadD (L1P09_22210).
5. Deamino-NAD+ <=> NAD+. ATP + Deamino-NAD+ + Ammonia <=> AMP + Diphosphate + NAD+ (R00189, EC 6.3.1.5). Catalysed by NAD+ synthase: nadE (L1P09_22505).

[Coenzyme A biosynthesis, pantothenate => CoA (module M00120, complete in this genome)]
1. Pantothenate <=> D-4'-Phosphopantothenate. ATP + Pantothenate <=> ADP + D-4'-Phosphopantothenate (R03018, EC 2.7.1.33). Catalysed by type III pantothenate kinase: L1P09_02085.
2. D-4'-Phosphopantothenate <=> (R)-4'-Phosphopantothenoyl-L-cysteine. CTP + D-4'-Phosphopantothenate + L-Cysteine <=> CMP + Diphosphate + (R)-4'-Phosphopantothenoyl-L-cysteine (R04231, EC 6.3.2.5). Catalysed by phosphopantothenoylcysteine decarboxylase / phosphopantothenate---cysteine ligase: coaBC (L1P09_24665).
3. (R)-4'-Phosphopantothenoyl-L-cysteine <=> Pantetheine 4'-phosphate. (R)-4'-Phosphopantothenoyl-L-cysteine <=> Pantetheine 4'-phosphate + CO2 (R03269, EC 4.1.1.36). Catalysed by phosphopantothenoylcysteine decarboxylase / phosphopantothenate---cysteine ligase: coaBC.
4. Pantetheine 4'-phosphate <=> Dephospho-CoA. ATP + Pantetheine 4'-phosphate <=> Diphosphate + Dephospho-CoA (R03035, EC 2.7.7.3). Catalysed by pantetheine-phosphate adenylyltransferase: coaD (L1P09_23835).
5. Dephospho-CoA <=> CoA. ATP + Dephospho-CoA <=> ADP + CoA (R00130, EC 2.7.1.24). Catalysed by dephospho-CoA kinase: coaE (L1P09_03100).

[Biotin biosynthesis, pimeloyl-ACP/CoA => biotin (module M00123, complete in this genome)]
1. Pimeloyl-[acyl-carrier protein] <=> 8-Amino-7-oxononanoate. Pimeloyl-[acyl-carrier protein] + L-Alanine <=> 8-Amino-7-oxononanoate + Acyl-carrier protein + CO2 (R10124, EC 2.3.1.47). Catalysed by 8-amino-7-oxononanoate synthase: bioF (L1P09_01695).
2. New starting compound: Pimeloyl-CoA <=> 8-Amino-7-oxononanoate. Pimeloyl-CoA + L-Alanine <=> 8-Amino-7-oxononanoate + CoA + CO2 (R03210, EC 2.3.1.47). Catalysed by 8-amino-7-oxononanoate synthase: bioF.
3. 8-Amino-7-oxononanoate <=> 7,8-Diaminononanoate. S-Adenosyl-L-methionine + 8-Amino-7-oxononanoate <=> S-Adenosyl-4-methylthio-2-oxobutanoate + 7,8-Diaminononanoate (R03231, EC 2.6.1.62). Catalysed by adenosylmethionine---8-amino-7-oxononanoate aminotransferase: L1P09_23085.
4. 7,8-Diaminononanoate <=> Dethiobiotin. ATP + 7,8-Diaminononanoate + CO2 <=> ADP + Orthophosphate + Dethiobiotin (R03182, EC 6.3.3.3). Catalysed by dethiobiotin synthetase: bioD (L1P09_01710).
5. Dethiobiotin <=> Biotin. Dethiobiotin + Sulfur donor + 2 S-Adenosyl-L-methionine + 2 e- + 2 H+ <=> Biotin + 2 L-Methionine + 2 5'-Deoxyadenosine (R01078, EC 2.8.1.6). Catalysed by biotin synthase: bioB (L1P09_01690).

[Galactonate degradation, De Ley-Doudoroff pathway, galactonate => glycerate-3P (module M00552, complete in this genome)]
1. D-Galactonate <=> 2-Dehydro-3-deoxy-D-galactonate. D-Galactonate <=> 2-Dehydro-3-deoxy-D-galactonate + H2O (R03033, EC 4.2.1.6). Catalysed by galactonate dehydratase: dgoD (L1P09_19225).
2. 2-Dehydro-3-deoxy-D-galactonate <=> 2-Dehydro-3-deoxy-6-phospho-D-galactonate. ATP + 2-Dehydro-3-deoxy-D-galactonate <=> ADP + 2-Dehydro-3-deoxy-6-phospho-D-galactonate (R03387, EC 2.7.1.58). Catalysed by 2-dehydro-3-deoxygalactonokinase: L1P09_19235.
3. 2-Dehydro-3-deoxy-6-phospho-D-galactonate <=> D-Glyceraldehyde 3-phosphate. 2-Dehydro-3-deoxy-6-phospho-D-galactonate <=> Pyruvate + D-Glyceraldehyde 3-phosphate (R01064, EC 4.1.2.21). Catalysed by 2-dehydro-3-deoxyphosphogalactonate aldolase: L1P09_19230.
4. D-Glyceraldehyde 3-phosphate <=> 3-Phospho-D-glyceroyl phosphate. Reaction R01061 (gap, L1P09_07945), as in step 5 of module M00003.
5. 3-Phospho-D-glyceroyl phosphate <=> 3-Phospho-D-glycerate. Reaction R01512 (L1P09_22980), as in step 4 of module M00003.

[Arginine succinyltransferase pathway, arginine => glutamate (module M00879, complete in this genome)]
1. L-Arginine <=> N2-Succinyl-L-arginine. Succinyl-CoA + L-Arginine <=> CoA + N2-Succinyl-L-arginine (R00832, EC 2.3.1.109). Catalysed by arginine N-succinyltransferase: astA (L1P09_17665), aruF (L1P09_17670).
2. N2-Succinyl-L-arginine <=> N2-Succinyl-L-ornithine. N2-Succinyl-L-arginine + 2 H2O <=> N2-Succinyl-L-ornithine + CO2 + 2 Ammonia (R04189, EC 3.5.3.23). Catalysed by succinylarginine dihydrolase: astB (L1P09_17655).
3. N2-Succinyl-L-ornithine <=> N-Succinyl-L-glutamate 5-semialdehyde. N2-Succinyl-L-ornithine + 2-Oxoglutarate <=> N-Succinyl-L-glutamate 5-semialdehyde + L-Glutamate (R04217, EC 2.6.1.81). Catalysed by succinylornithine aminotransferase: L1P09_17675.
4. N-Succinyl-L-glutamate 5-semialdehyde <=> N-Succinyl-L-glutamate. N-Succinyl-L-glutamate 5-semialdehyde + NAD+ + H2O <=> N-Succinyl-L-glutamate + NADH + H+ (R05049, EC 1.2.1.71). Catalysed by succinylglutamic semialdehyde dehydrogenase: astD (L1P09_17660).
5. N-Succinyl-L-glutamate <=> L-Glutamate. N-Succinyl-L-glutamate + H2O <=> L-Glutamate + Succinate (R00411, EC 3.5.1.96). Catalysed by succinylglutamate desuccinylase: astE (L1P09_17645).

[Molybdenum cofactor biosynthesis, GTP => molybdenum cofactor (module M00880, complete in this genome)]
1. GTP <=> (8S)-3',8-Cyclo-7,8-dihydroguanosine 5'-triphosphate. GTP + S-Adenosyl-L-methionine + Reduced acceptor <=> (8S)-3',8-Cyclo-7,8-dihydroguanosine 5'-triphosphate + 5'-Deoxyadenosine + L-Methionine + Acceptor (R09394, EC 4.1.99.22). Catalysed by GTP 3',8-cyclase: moaA (L1P09_18255), L1P09_18405.
2. (8S)-3',8-Cyclo-7,8-dihydroguanosine 5'-triphosphate <=> Precursor Z. (8S)-3',8-Cyclo-7,8-dihydroguanosine 5'-triphosphate + H2O <=> Precursor Z + Diphosphate (R11372, EC 4.6.1.17). Catalysed by cyclic pyranopterin monophosphate synthase: moaC (L1P09_20830).
3. Precursor Z <=> Molybdopterin. Precursor Z + 2 Thiocarboxy-[sulfur-carrier protein] <=> Molybdopterin + 2 Sulfur-carrier protein (R09395, EC 2.8.1.12). Catalysed by molybdopterin synthase catalytic subunit: moaE (L1P09_20820).
4. Molybdopterin <=> Adenylated molybdopterin. ATP + Molybdopterin <=> Diphosphate + Adenylated molybdopterin (R09726, EC 2.7.7.75). Catalysed by molybdopterin adenylyltransferase: moaB (L1P09_07815), moaB (L1P09_18265).
5. Adenylated molybdopterin <=> Molybdoenzyme molybdenum cofactor. Adenylated molybdopterin + Molybdate <=> Molybdoenzyme molybdenum cofactor + AMP + H2O (R09735, EC 2.10.1.1). Catalysed by molybdopterin molybdotransferase: L1P09_07820.

[Adenine ribonucleotide biosynthesis, IMP => ADP,ATP (module M00049, complete in this genome)]
1. IMP <=> N6-(1,2-Dicarboxyethyl)-AMP. GTP + IMP + L-Aspartate <=> GDP + Orthophosphate + N6-(1,2-Dicarboxyethyl)-AMP (R01135, EC 6.3.4.4). Catalysed by adenylosuccinate synthase: L1P09_22640.
2. N6-(1,2-Dicarboxyethyl)-AMP <=> AMP. N6-(1,2-Dicarboxyethyl)-AMP <=> Fumarate + AMP (R01083, EC 4.3.2.2). Catalysed by adenylosuccinate lyase: purB.
3. AMP <=> ADP. ATP + AMP <=> 2 ADP (R00127, EC 2.7.4.3). Catalysed by adenylate kinase: adk (L1P09_05075).
4. ADP <=> ATP. ATP + NDP <=> ADP + Nucleoside triphosphate (R00331, EC 2.7.4.6). Catalysed by nucleoside-diphosphate kinase: ndk.

[CMP-KDO biosynthesis, ribulose-5P => CMP-KDO (module M00063, complete in this genome)]
1. D-Ribulose 5-phosphate <=> D-Arabinose 5-phosphate. D-Arabinose 5-phosphate <=> D-Ribulose 5-phosphate (R01530, EC 5.3.1.13). Catalysed by arabinose-5-phosphate isomerase: L1P09_04430.
2. D-Arabinose 5-phosphate <=> 3-Deoxy-D-manno-octulosonate 8-phosphate. 3-Deoxy-D-manno-octulosonate 8-phosphate + Orthophosphate <=> Phosphoenolpyruvate + D-Arabinose 5-phosphate + H2O (R03254, EC 2.5.1.55). Catalysed by 2-dehydro-3-deoxyphosphooctonate aldolase (KDO 8-P synthase): kdsA (L1P09_06325).
3. 3-Deoxy-D-manno-octulosonate 8-phosphate <=> 3-Deoxy-D-manno-octulosonate. 3-Deoxy-D-manno-octulosonate 8-phosphate + H2O <=> 3-Deoxy-D-manno-octulosonate + Orthophosphate (R03350, EC 3.1.3.45). Catalysed by 3-deoxy-D-manno-octulosonate 8-phosphate phosphatase (KDO 8-P phosphatase): L1P09_04425.
4. 3-Deoxy-D-manno-octulosonate <=> CMP-3-deoxy-D-manno-octulosonate. CTP + 3-Deoxy-D-manno-octulosonate <=> Diphosphate + CMP-3-deoxy-D-manno-octulosonate (R03351, EC 2.7.7.38). Catalysed by 3-deoxy-manno-octulosonate cytidylyltransferase (CMP-KDO synthetase): kdsB (L1P09_18510).

[Entner-Doudoroff pathway, glucose-6P => glyceraldehyde-3P + pyruvate (module M00008, complete in this genome)]
1. beta-D-Glucose 6-phosphate <=> D-Glucono-1,5-lactone 6-phosphate. Reaction R02736 (zwf), as in step 1 of module M00004.
2. D-Glucono-1,5-lactone 6-phosphate <=> 6-Phospho-D-gluconate. Reaction R02035 (pgl, L1P09_07205), as in step 2 of module M00004.
3. 6-Phospho-D-gluconate <=> 2-Dehydro-3-deoxy-6-phospho-D-gluconate. 6-Phospho-D-gluconate <=> 2-Dehydro-3-deoxy-6-phospho-D-gluconate + H2O (R02036, EC 4.2.1.12). Catalysed by phosphogluconate dehydratase: edd (L1P09_04650).
4. 2-Dehydro-3-deoxy-6-phospho-D-gluconate <=> D-Glyceraldehyde 3-phosphate + Pyruvate (R05605, EC 4.1.2.14). Catalysed by 2-dehydro-3-deoxyphosphogluconate aldolase / (4S)-4-hydroxy-2-oxoglutarate aldolase: L1P09_04720.

[Assimilatory sulfate reduction, sulfate => H2S (module M00176, complete in this genome)]
1. Sulfate <=> Adenylyl sulfate. ATP + Sulfate <=> Diphosphate + Adenylyl sulfate (R00529, EC 2.7.7.4). Catalysed by bifunctional enzyme CysN/CysC: cysN (L1P09_20765); sulfate adenylyltransferase subunit 2: cysD (L1P09_20775).
2. Adenylyl sulfate <=> 3'-Phosphoadenylyl sulfate. ATP + Adenylyl sulfate <=> ADP + 3'-Phosphoadenylyl sulfate (R00509, EC 2.7.1.25). Catalysed by bifunctional enzyme CysN/CysC: cysN.
3. 3'-Phosphoadenylyl sulfate <=> Sulfite. Thioredoxin + 3'-Phosphoadenylyl sulfate <=> Thioredoxin disulfide + Sulfite + Adenosine 3',5'-bisphosphate (R02021, EC 1.8.4.8). Catalysed by phosphoadenosine phosphosulfate reductase: L1P09_09725.
4. Sulfite <=> Hydrogen sulfide. Hydrogen sulfide + 3 NADP+ + 3 H2O <=> Sulfite + 3 NADPH + 3 H+ (R00858, EC 1.8.1.2). Catalysed by sulfite reductase (NADPH) flavoprotein alpha-component: L1P09_04145, L1P09_05790; sulfite reductase (NADPH) hemoprotein beta-component: L1P09_09915.

[Glycine cleavage system (module M00621, complete in this genome)]
1. Glycine + Lipoylprotein <=> [Protein]-S8-aminomethyldihydrolipoyllysine + CO2 (R03425, EC 1.4.4.2). Catalysed by glycine cleavage system P protein (glycine dehydrogenase): gcvP (L1P09_04570), gcvP (L1P09_24140).
2. [Protein]-S8-aminomethyldihydrolipoyllysine + Tetrahydrofolate <=> Dihydrolipoylprotein + 5,10-Methylenetetrahydrofolate + Ammonia (R04125, EC 2.1.2.10). Catalysed by glycine cleavage system T protein (aminomethyltransferase): gcvT (L1P09_04560), gcvT (L1P09_24150).
